Lactobacillus concavus DSM 17758 (Tjmoutinho/Lactobacillus): Naphthalene degradation
Organism: Lapidilactobacillus concavus DSM 17758
7 reactions and 5 genes.
The model file names no subsystems; reactions are grouped by the subsystem or pathway that their identifiers have in BiGG, VMH, KEGG or MetaCyc, so a group may be only a fragment of its pathway.

- H2O + NAD + 3-Methylsalicylaldehyde <=> NADH + 2 H+ + 3-Methylsalicylate in the cytosol. rxn04723 (EC 1.2.1.-), encoded by 1423735_._3_._peg_._783.
- NAD + (2-Naphthyl)methanol <=> NADH + H+ + 2-Naphthaldehyde in the cytosol. (2-naphthyl)methanol:NAD+ oxidoreductase (EC 1.1.1.1), encoded by 1423735_._3_._peg_._1147 or 1423735_._3_._peg_._1425 or 1423735_._3_._peg_._1503 or 1423735_._3_._peg_._1504.
- H2O + NAD + 2-Naphthaldehyde <=> NADH + 2 H+ + 2-Naphthoic acid in the cytosol. rxn04737 (EC 1.2.1.-), encoded by 1423735_._3_._peg_._783.
- H2O + NAD + Salicylaldehyde <=> NADH + 2 H+ + SALC in the cytosol. salicylaldehyde:NAD+ oxidoreductase (EC 1.2.1.-, 1.2.1.65), encoded by 1423735_._3_._peg_._783.
- NAD + 1-Naphthalenemethanol <=> NADH + H+ + 1-Naphthaldehyde in the cytosol. 1-hydroxymethylnaphthalene:NAD+ oxidoreductase (EC 1.1.1.1), encoded by 1423735_._3_._peg_._1147 or 1423735_._3_._peg_._1425 or 1423735_._3_._peg_._1503 or 1423735_._3_._peg_._1504.
- H2O + NAD + 1-Naphthaldehyde <=> NADH + 2 H+ + 1-Naphthoic acid in the cytosol. rxn04727 (EC 1.2.1.-), encoded by 1423735_._3_._peg_._783.
- H2O + NAD + 4-Hydroxymethylsalicylaldehyde <=> NADH + 2 H+ + 4-Hydroxymethylsalicylate in the cytosol. rxn04744 (EC 1.2.1.-), encoded by 1423735_._3_._peg_._783.